One subsystem of Model Exported from COBRA Toolbox (emilpaulitz/PCM), a genome-scale metabolic model of an organism or community that the file does not name: 5926 reactions and 125 genes (part 146 of 223).

reaction | equation | compartment | EC | gene rule | PMID
photosystem II | 2 H2O, water [chloroplast] + 4 H+, proton [chloroplast] + 4 Photon [chloroplast] + 2 Plastoquinone-9 [chloroplast] + 0.00847227 prot_G00024 [chloroplast] + 0.00585607 prot_G00137 [chloroplast] + 0.00852701 prot_G00232 [chloroplast] + 0.0043989 prot_G00284 [chloroplast] + 0.00411388 prot_G00503 [chloroplast] + 0.00354605 prot_G00579 [chloroplast] + 0.0105973 prot_G00800 [chloroplast] + 0.00334461 prot_G00816 [chloroplast] + 0.00747528 prot_G01199 [chloroplast] + 0.0170967 prot_G01601 [chloroplast] + 0.0266649 prot_G01698 [chloroplast] + 0.0118793 prot_G01761 [chloroplast] + 0.0033811 prot_G01765 [chloroplast] + 0.0144323 prot_P56761 [chloroplast] + 0.00342562 prot_P56779 [chloroplast] + 0.00150243 prot_P56781 [chloroplast] + 0.0025454 prot_P56782 [chloroplast] + 0.00239724 prot_P56790 [chloroplast] + 0.00163125 prot_P60129 [chloroplast] + 0.00139477 prot_P61839 [chloroplast] + 0.00161446 prot_P62095 [chloroplast] + 0.00152104 prot_P62100 [chloroplast] + 0.00138054 prot_P62109 [chloroplast] + 0.00172321 prot_P62113 [chloroplast] => O2, oxygen [chloroplast] + 4 H+, proton [thylakoidLumen] + 2 Plastoquinol-9 [chloroplast] | several | 1.10.3.9 | ATTanz_1_CG10540 and ATTanz_1_CG11030 and ATTanz_1_CG11360 and ATTanz_1_CG12230 and ATTanz_1_1G15490 and ATTanz_1_1G42390 and ATTanz_1_1G59910 and ATTanz_1_1G70640 and ATTanz_1_2G14190 and ATTanz_1_2G29960 and ATTanz_1_3G30260 and ATTanz_1_3G46540 and ATTanz_1_4G14150 and AtCg00070 and AtCg00080 and AtCg00220 and AtCg00270 and AtCg00300 and AtCg00550 and AtCg00560 and AtCg00570 and AtCg00580 and AtCg00690 and AtCg00700 | -
photosystem II | 2 H2O, water [chloroplast] + 4 H+, proton [chloroplast] + 4 Photon [chloroplast] + 2 Plastoquinone-9 [chloroplast] + 0.00847227 prot_G00024 [chloroplast] + 0.00585607 prot_G00137 [chloroplast] + 0.00852701 prot_G00232 [chloroplast] + 0.0043989 prot_G00284 [chloroplast] + 0.00411388 prot_G00503 [chloroplast] + 0.00354605 prot_G00579 [chloroplast] + 0.0105973 prot_G00800 [chloroplast] + 0.00334461 prot_G00816 [chloroplast] + 0.00747528 prot_G01199 [chloroplast] + 0.0033811 prot_G01568 [chloroplast] + 0.0266649 prot_G01698 [chloroplast] + 0.0170967 prot_G01731 [chloroplast] + 0.0118793 prot_G01761 [chloroplast] + 0.0144323 prot_P56761 [chloroplast] + 0.00342562 prot_P56779 [chloroplast] + 0.00150243 prot_P56781 [chloroplast] + 0.0025454 prot_P56782 [chloroplast] + 0.00239724 prot_P56790 [chloroplast] + 0.00163125 prot_P60129 [chloroplast] + 0.00139477 prot_P61839 [chloroplast] + 0.00161446 prot_P62095 [chloroplast] + 0.00152104 prot_P62100 [chloroplast] + 0.00138054 prot_P62109 [chloroplast] + 0.00172321 prot_P62113 [chloroplast] => O2, oxygen [chloroplast] + 4 H+, proton [thylakoidLumen] + 2 Plastoquinol-9 [chloroplast] | several | 1.10.3.9 | ATTanz_1_CG10540 and ATTanz_1_CG10940 and ATTanz_1_CG11450 and ATTanz_1_CG12230 and ATTanz_1_1G15490 and ATTanz_1_1G42390 and ATTanz_1_1G59910 and ATTanz_1_1G70640 and ATTanz_1_2G14190 and ATTanz_1_2G29960 and ATTanz_1_3G30260 and ATTanz_1_3G46540 and ATTanz_1_4G14150 and AtCg00070 and AtCg00080 and AtCg00220 and AtCg00270 and AtCg00300 and AtCg00550 and AtCg00560 and AtCg00570 and AtCg00580 and AtCg00690 and AtCg00700 | -
photosystem II | 2 H2O, water [chloroplast] + 4 H+, proton [chloroplast] + 4 Photon [chloroplast] + 2 Plastoquinone-9 [chloroplast] + 0.00847227 prot_G00024 [chloroplast] + 0.00585607 prot_G00137 [chloroplast] + 0.00852701 prot_G00232 [chloroplast] + 0.0043989 prot_G00284 [chloroplast] + 0.00411388 prot_G00503 [chloroplast] + 0.00354605 prot_G00579 [chloroplast] + 0.00334461 prot_G00816 [chloroplast] + 0.00721216 prot_G01079 [chloroplast] + 0.0106338 prot_G01365 [chloroplast] + 0.0266649 prot_G01698 [chloroplast] + 0.0118793 prot_G01706 [chloroplast] + 0.0033811 prot_G01765 [chloroplast] + 0.0167511 prot_G01767 [chloroplast] + 0.0144323 prot_P56761 [chloroplast] + 0.00342562 prot_P56779 [chloroplast] + 0.00150243 prot_P56781 [chloroplast] + 0.0025454 prot_P56782 [chloroplast] + 0.00239724 prot_P56790 [chloroplast] + 0.00163125 prot_P60129 [chloroplast] + 0.00139477 prot_P61839 [chloroplast] + 0.00161446 prot_P62095 [chloroplast] + 0.00152104 prot_P62100 [chloroplast] + 0.00138054 prot_P62109 [chloroplast] + 0.00172321 prot_P62113 [chloroplast] => O2, oxygen [chloroplast] + 4 H+, proton [thylakoidLumen] + 2 Plastoquinol-9 [chloroplast] | several | 1.10.3.9 | ATTanz_1_CG10190 and ATTanz_1_CG10540 and ATTanz_1_CG11350 and ATTanz_1_CG11360 and ATTanz_1_1G15490 and ATTanz_1_1G42390 and ATTanz_1_1G59910 and ATTanz_1_1G70640 and ATTanz_1_2G14190 and ATTanz_1_2G29960 and ATTanz_1_3G30260 and ATTanz_1_4G28350 and ATTanz_1_5G66040 and AtCg00070 and AtCg00080 and AtCg00220 and AtCg00270 and AtCg00300 and AtCg00550 and AtCg00560 and AtCg00570 and AtCg00580 and AtCg00690 and AtCg00700 | -
photosystem II | 2 H2O, water [chloroplast] + 4 H+, proton [chloroplast] + 4 Photon [chloroplast] + 2 Plastoquinone-9 [chloroplast] + 0.00847227 prot_G00024 [chloroplast] + 0.00585607 prot_G00137 [chloroplast] + 0.00852701 prot_G00232 [chloroplast] + 0.0043989 prot_G00284 [chloroplast] + 0.00411388 prot_G00503 [chloroplast] + 0.00354605 prot_G00579 [chloroplast] + 0.0105973 prot_G00800 [chloroplast] + 0.00334461 prot_G00816 [chloroplast] + 0.00747528 prot_G01199 [chloroplast] + 0.0170967 prot_G01639 [chloroplast] + 0.0266649 prot_G01698 [chloroplast] + 0.0033811 prot_G01722 [chloroplast] + 0.0118793 prot_G01761 [chloroplast] + 0.0144323 prot_P56761 [chloroplast] + 0.00342562 prot_P56779 [chloroplast] + 0.00150243 prot_P56781 [chloroplast] + 0.0025454 prot_P56782 [chloroplast] + 0.00239724 prot_P56790 [chloroplast] + 0.00163125 prot_P60129 [chloroplast] + 0.00139477 prot_P61839 [chloroplast] + 0.00161446 prot_P62095 [chloroplast] + 0.00152104 prot_P62100 [chloroplast] + 0.00138054 prot_P62109 [chloroplast] + 0.00172321 prot_P62113 [chloroplast] => O2, oxygen [chloroplast] + 4 H+, proton [thylakoidLumen] + 2 Plastoquinol-9 [chloroplast] | several | 1.10.3.9 | ATTanz_1_CG10540 and ATTanz_1_CG10930 and ATTanz_1_CG11460 and ATTanz_1_CG12230 and ATTanz_1_1G15490 and ATTanz_1_1G42390 and ATTanz_1_1G59910 and ATTanz_1_1G70640 and ATTanz_1_2G14190 and ATTanz_1_2G29960 and ATTanz_1_3G30260 and ATTanz_1_3G46540 and ATTanz_1_4G14150 and AtCg00070 and AtCg00080 and AtCg00220 and AtCg00270 and AtCg00300 and AtCg00550 and AtCg00560 and AtCg00570 and AtCg00580 and AtCg00690 and AtCg00700 | -
photosystem II | 2 H2O, water [chloroplast] + 4 H+, proton [chloroplast] + 4 Photon [chloroplast] + 2 Plastoquinone-9 [chloroplast] + 0.00847227 prot_G00024 [chloroplast] + 0.00585607 prot_G00137 [chloroplast] + 0.00852701 prot_G00232 [chloroplast] + 0.0043989 prot_G00284 [chloroplast] + 0.00411388 prot_G00503 [chloroplast] + 0.00354605 prot_G00579 [chloroplast] + 0.0105973 prot_G00800 [chloroplast] + 0.00334461 prot_G00816 [chloroplast] + 0.00747528 prot_G01199 [chloroplast] + 0.0170967 prot_G01639 [chloroplast] + 0.0033811 prot_G01684 [chloroplast] + 0.0118793 prot_G01761 [chloroplast] + 0.014829 prot_G01779 [chloroplast] + 0.0144323 prot_P56761 [chloroplast] + 0.00342562 prot_P56779 [chloroplast] + 0.00150243 prot_P56781 [chloroplast] + 0.0025454 prot_P56782 [chloroplast] + 0.00239724 prot_P56790 [chloroplast] + 0.00163125 prot_P60129 [chloroplast] + 0.00139477 prot_P61839 [chloroplast] + 0.00161446 prot_P62095 [chloroplast] + 0.00152104 prot_P62100 [chloroplast] + 0.00138054 prot_P62109 [chloroplast] + 0.00172321 prot_P62113 [chloroplast] => O2, oxygen [chloroplast] + 4 H+, proton [thylakoidLumen] + 2 Plastoquinol-9 [chloroplast] | several | 1.10.3.9 | ATTanz_1_CG10430 and ATTanz_1_CG10930 and ATTanz_1_CG11570 and ATTanz_1_CG12230 and ATTanz_1_1G15490 and ATTanz_1_1G42390 and ATTanz_1_1G59910 and ATTanz_1_1G70640 and ATTanz_1_2G14190 and ATTanz_1_2G29960 and ATTanz_1_3G30260 and ATTanz_1_3G46540 and ATTanz_1_4G14150 and AtCg00070 and AtCg00080 and AtCg00220 and AtCg00270 and AtCg00300 and AtCg00550 and AtCg00560 and AtCg00570 and AtCg00580 and AtCg00690 and AtCg00700 | -
photosystem II | 2 H2O, water [chloroplast] + 4 H+, proton [chloroplast] + 4 Photon [chloroplast] + 2 Plastoquinone-9 [chloroplast] + 0.00847227 prot_G00024 [chloroplast] + 0.00585607 prot_G00137 [chloroplast] + 0.00852701 prot_G00232 [chloroplast] + 0.0043989 prot_G00284 [chloroplast] + 0.00411388 prot_G00503 [chloroplast] + 0.00354605 prot_G00579 [chloroplast] + 0.0105973 prot_G00800 [chloroplast] + 0.00334461 prot_G00816 [chloroplast] + 0.00747528 prot_G01199 [chloroplast] + 0.0033811 prot_G01636 [chloroplast] + 0.0170967 prot_G01731 [chloroplast] + 0.0118793 prot_G01761 [chloroplast] + 0.014829 prot_G01779 [chloroplast] + 0.0144323 prot_P56761 [chloroplast] + 0.00342562 prot_P56779 [chloroplast] + 0.00150243 prot_P56781 [chloroplast] + 0.0025454 prot_P56782 [chloroplast] + 0.00239724 prot_P56790 [chloroplast] + 0.00163125 prot_P60129 [chloroplast] + 0.00139477 prot_P61839 [chloroplast] + 0.00161446 prot_P62095 [chloroplast] + 0.00152104 prot_P62100 [chloroplast] + 0.00138054 prot_P62109 [chloroplast] + 0.00172321 prot_P62113 [chloroplast] => O2, oxygen [chloroplast] + 4 H+, proton [thylakoidLumen] + 2 Plastoquinol-9 [chloroplast] | several | 1.10.3.9 | ATTanz_1_CG10430 and ATTanz_1_CG11040 and ATTanz_1_CG11450 and ATTanz_1_CG12230 and ATTanz_1_1G15490 and ATTanz_1_1G42390 and ATTanz_1_1G59910 and ATTanz_1_1G70640 and ATTanz_1_2G14190 and ATTanz_1_2G29960 and ATTanz_1_3G30260 and ATTanz_1_3G46540 and ATTanz_1_4G14150 and AtCg00070 and AtCg00080 and AtCg00220 and AtCg00270 and AtCg00300 and AtCg00550 and AtCg00560 and AtCg00570 and AtCg00580 and AtCg00690 and AtCg00700 | -
photosystem II | 2 H2O, water [chloroplast] + 4 H+, proton [chloroplast] + 4 Photon [chloroplast] + 2 Plastoquinone-9 [chloroplast] + 0.00847227 prot_G00024 [chloroplast] + 0.00585607 prot_G00137 [chloroplast] + 0.00852701 prot_G00232 [chloroplast] + 0.0043989 prot_G00284 [chloroplast] + 0.00411388 prot_G00503 [chloroplast] + 0.00354605 prot_G00579 [chloroplast] + 0.0105973 prot_G00800 [chloroplast] + 0.00334461 prot_G00816 [chloroplast] + 0.00747528 prot_G01199 [chloroplast] + 0.0170967 prot_G01601 [chloroplast] + 0.0033811 prot_G01722 [chloroplast] + 0.0118793 prot_G01761 [chloroplast] + 0.014829 prot_G01779 [chloroplast] + 0.0144323 prot_P56761 [chloroplast] + 0.00342562 prot_P56779 [chloroplast] + 0.00150243 prot_P56781 [chloroplast] + 0.0025454 prot_P56782 [chloroplast] + 0.00239724 prot_P56790 [chloroplast] + 0.00163125 prot_P60129 [chloroplast] + 0.00139477 prot_P61839 [chloroplast] + 0.00161446 prot_P62095 [chloroplast] + 0.00152104 prot_P62100 [chloroplast] + 0.00138054 prot_P62109 [chloroplast] + 0.00172321 prot_P62113 [chloroplast] => O2, oxygen [chloroplast] + 4 H+, proton [thylakoidLumen] + 2 Plastoquinol-9 [chloroplast] | several | 1.10.3.9 | ATTanz_1_CG10430 and ATTanz_1_CG11030 and ATTanz_1_CG11460 and ATTanz_1_CG12230 and ATTanz_1_1G15490 and ATTanz_1_1G42390 and ATTanz_1_1G59910 and ATTanz_1_1G70640 and ATTanz_1_2G14190 and ATTanz_1_2G29960 and ATTanz_1_3G30260 and ATTanz_1_3G46540 and ATTanz_1_4G14150 and AtCg00070 and AtCg00080 and AtCg00220 and AtCg00270 and AtCg00300 and AtCg00550 and AtCg00560 and AtCg00570 and AtCg00580 and AtCg00690 and AtCg00700 | -
photosystem II | 2 H2O, water [chloroplast] + 4 H+, proton [chloroplast] + 4 Photon [chloroplast] + 2 Plastoquinone-9 [chloroplast] + 0.00847227 prot_G00024 [chloroplast] + 0.00585607 prot_G00137 [chloroplast] + 0.00852701 prot_G00232 [chloroplast] + 0.0043989 prot_G00284 [chloroplast] + 0.00411388 prot_G00503 [chloroplast] + 0.00354605 prot_G00579 [chloroplast] + 0.0105973 prot_G00800 [chloroplast] + 0.00334461 prot_G00816 [chloroplast] + 0.00747528 prot_G01199 [chloroplast] + 0.0266649 prot_G01619 [chloroplast] + 0.0170967 prot_G01673 [chloroplast] + 0.0033811 prot_G01740 [chloroplast] + 0.0118793 prot_G01761 [chloroplast] + 0.0144323 prot_P56761 [chloroplast] + 0.00342562 prot_P56779 [chloroplast] + 0.00150243 prot_P56781 [chloroplast] + 0.0025454 prot_P56782 [chloroplast] + 0.00239724 prot_P56790 [chloroplast] + 0.00163125 prot_P60129 [chloroplast] + 0.00139477 prot_P61839 [chloroplast] + 0.00161446 prot_P62095 [chloroplast] + 0.00152104 prot_P62100 [chloroplast] + 0.00138054 prot_P62109 [chloroplast] + 0.00172321 prot_P62113 [chloroplast] => O2, oxygen [chloroplast] + 4 H+, proton [thylakoidLumen] + 2 Plastoquinol-9 [chloroplast] | several | 1.10.3.9 | ATTanz_1_CG10500 and ATTanz_1_CG11160 and ATTanz_1_CG11250 and ATTanz_1_CG12230 and ATTanz_1_1G15490 and ATTanz_1_1G42390 and ATTanz_1_1G59910 and ATTanz_1_1G70640 and ATTanz_1_2G14190 and ATTanz_1_2G29960 and ATTanz_1_3G30260 and ATTanz_1_3G46540 and ATTanz_1_4G14150 and AtCg00070 and AtCg00080 and AtCg00220 and AtCg00270 and AtCg00300 and AtCg00550 and AtCg00560 and AtCg00570 and AtCg00580 and AtCg00690 and AtCg00700 | -
photosystem II | 2 H2O, water [chloroplast] + 4 H+, proton [chloroplast] + 4 Photon [chloroplast] + 2 Plastoquinone-9 [chloroplast] + 0.00847227 prot_G00024 [chloroplast] + 0.00585607 prot_G00137 [chloroplast] + 0.00852701 prot_G00232 [chloroplast] + 0.0043989 prot_G00284 [chloroplast] + 0.00411388 prot_G00503 [chloroplast] + 0.00354605 prot_G00579 [chloroplast] + 0.0105973 prot_G00800 [chloroplast] + 0.00334461 prot_G00816 [chloroplast] + 0.00747528 prot_G01199 [chloroplast] + 0.0266649 prot_G01619 [chloroplast] + 0.0033811 prot_G01664 [chloroplast] + 0.0170967 prot_G01717 [chloroplast] + 0.0118793 prot_G01761 [chloroplast] + 0.0144323 prot_P56761 [chloroplast] + 0.00342562 prot_P56779 [chloroplast] + 0.00150243 prot_P56781 [chloroplast] + 0.0025454 prot_P56782 [chloroplast] + 0.00239724 prot_P56790 [chloroplast] + 0.00163125 prot_P60129 [chloroplast] + 0.00139477 prot_P61839 [chloroplast] + 0.00161446 prot_P62095 [chloroplast] + 0.00152104 prot_P62100 [chloroplast] + 0.00138054 prot_P62109 [chloroplast] + 0.00172321 prot_P62113 [chloroplast] => O2, oxygen [chloroplast] + 4 H+, proton [thylakoidLumen] + 2 Plastoquinol-9 [chloroplast] | several | 1.10.3.9 | ATTanz_1_CG10500 and ATTanz_1_CG11150 and ATTanz_1_CG11260 and ATTanz_1_CG12230 and ATTanz_1_1G15490 and ATTanz_1_1G42390 and ATTanz_1_1G59910 and ATTanz_1_1G70640 and ATTanz_1_2G14190 and ATTanz_1_2G29960 and ATTanz_1_3G30260 and ATTanz_1_3G46540 and ATTanz_1_4G14150 and AtCg00070 and AtCg00080 and AtCg00220 and AtCg00270 and AtCg00300 and AtCg00550 and AtCg00560 and AtCg00570 and AtCg00580 and AtCg00690 and AtCg00700 | -
photosystem II | 2 H2O, water [chloroplast] + 4 H+, proton [chloroplast] + 4 Photon [chloroplast] + 2 Plastoquinone-9 [chloroplast] + 0.00847227 prot_G00024 [chloroplast] + 0.00585607 prot_G00137 [chloroplast] + 0.00852701 prot_G00232 [chloroplast] + 0.0043989 prot_G00284 [chloroplast] + 0.00411388 prot_G00503 [chloroplast] + 0.00354605 prot_G00579 [chloroplast] + 0.0105973 prot_G00800 [chloroplast] + 0.00334461 prot_G00816 [chloroplast] + 0.00747528 prot_G01199 [chloroplast] + 0.0266649 prot_G01696 [chloroplast] + 0.0170967 prot_G01717 [chloroplast] + 0.0033811 prot_G01740 [chloroplast] + 0.0118793 prot_G01761 [chloroplast] + 0.0144323 prot_P56761 [chloroplast] + 0.00342562 prot_P56779 [chloroplast] + 0.00150243 prot_P56781 [chloroplast] + 0.0025454 prot_P56782 [chloroplast] + 0.00239724 prot_P56790 [chloroplast] + 0.00163125 prot_P60129 [chloroplast] + 0.00139477 prot_P61839 [chloroplast] + 0.00161446 prot_P62095 [chloroplast] + 0.00152104 prot_P62100 [chloroplast] + 0.00138054 prot_P62109 [chloroplast] + 0.00172321 prot_P62113 [chloroplast] => O2, oxygen [chloroplast] + 4 H+, proton [thylakoidLumen] + 2 Plastoquinol-9 [chloroplast] | several | 1.10.3.9 | ATTanz_1_CG10590 and ATTanz_1_CG11150 and ATTanz_1_CG11160 and ATTanz_1_CG12230 and ATTanz_1_1G15490 and ATTanz_1_1G42390 and ATTanz_1_1G59910 and ATTanz_1_1G70640 and ATTanz_1_2G14190 and ATTanz_1_2G29960 and ATTanz_1_3G30260 and ATTanz_1_3G46540 and ATTanz_1_4G14150 and AtCg00070 and AtCg00080 and AtCg00220 and AtCg00270 and AtCg00300 and AtCg00550 and AtCg00560 and AtCg00570 and AtCg00580 and AtCg00690 and AtCg00700 | -
photosystem II | 2 H2O, water [chloroplast] + 4 H+, proton [chloroplast] + 4 Photon [chloroplast] + 2 Plastoquinone-9 [chloroplast] + 0.00847227 prot_G00024 [chloroplast] + 0.00585607 prot_G00137 [chloroplast] + 0.00852701 prot_G00232 [chloroplast] + 0.0043989 prot_G00284 [chloroplast] + 0.00411388 prot_G00503 [chloroplast] + 0.00354605 prot_G00579 [chloroplast] + 0.0105973 prot_G00800 [chloroplast] + 0.00334461 prot_G00816 [chloroplast] + 0.00747528 prot_G01199 [chloroplast] + 0.0162694 prot_G01576 [chloroplast] + 0.0033811 prot_G01684 [chloroplast] + 0.0266649 prot_G01696 [chloroplast] + 0.0118793 prot_G01761 [chloroplast] + 0.0144323 prot_P56761 [chloroplast] + 0.00342562 prot_P56779 [chloroplast] + 0.00150243 prot_P56781 [chloroplast] + 0.0025454 prot_P56782 [chloroplast] + 0.00239724 prot_P56790 [chloroplast] + 0.00163125 prot_P60129 [chloroplast] + 0.00139477 prot_P61839 [chloroplast] + 0.00161446 prot_P62095 [chloroplast] + 0.00152104 prot_P62100 [chloroplast] + 0.00138054 prot_P62109 [chloroplast] + 0.00172321 prot_P62113 [chloroplast] => O2, oxygen [chloroplast] + 4 H+, proton [thylakoidLumen] + 2 Plastoquinol-9 [chloroplast] | several | 1.10.3.9 | ATTanz_1_CG10590 and ATTanz_1_CG10730 and ATTanz_1_CG11570 and ATTanz_1_CG12230 and ATTanz_1_1G15490 and ATTanz_1_1G42390 and ATTanz_1_1G59910 and ATTanz_1_1G70640 and ATTanz_1_2G14190 and ATTanz_1_2G29960 and ATTanz_1_3G30260 and ATTanz_1_3G46540 and ATTanz_1_4G14150 and AtCg00070 and AtCg00080 and AtCg00220 and AtCg00270 and AtCg00300 and AtCg00550 and AtCg00560 and AtCg00570 and AtCg00580 and AtCg00690 and AtCg00700 | -
photosystem II | 2 H2O, water [chloroplast] + 4 H+, proton [chloroplast] + 4 Photon [chloroplast] + 2 Plastoquinone-9 [chloroplast] + 0.00847227 prot_G00024 [chloroplast] + 0.00585607 prot_G00137 [chloroplast] + 0.00852701 prot_G00232 [chloroplast] + 0.0043989 prot_G00284 [chloroplast] + 0.00411388 prot_G00503 [chloroplast] + 0.00354605 prot_G00579 [chloroplast] + 0.0105973 prot_G00800 [chloroplast] + 0.00334461 prot_G00816 [chloroplast] + 0.00747528 prot_G01199 [chloroplast] + 0.0266649 prot_G01619 [chloroplast] + 0.0033811 prot_G01636 [chloroplast] + 0.0118793 prot_G01761 [chloroplast] + 0.0167511 prot_G01767 [chloroplast] + 0.0144323 prot_P56761 [chloroplast] + 0.00342562 prot_P56779 [chloroplast] + 0.00150243 prot_P56781 [chloroplast] + 0.0025454 prot_P56782 [chloroplast] + 0.00239724 prot_P56790 [chloroplast] + 0.00163125 prot_P60129 [chloroplast] + 0.00139477 prot_P61839 [chloroplast] + 0.00161446 prot_P62095 [chloroplast] + 0.00152104 prot_P62100 [chloroplast] + 0.00138054 prot_P62109 [chloroplast] + 0.00172321 prot_P62113 [chloroplast] => O2, oxygen [chloroplast] + 4 H+, proton [thylakoidLumen] + 2 Plastoquinol-9 [chloroplast] | several | 1.10.3.9 | ATTanz_1_CG10500 and ATTanz_1_CG11040 and ATTanz_1_CG11350 and ATTanz_1_CG12230 and ATTanz_1_1G15490 and ATTanz_1_1G42390 and ATTanz_1_1G59910 and ATTanz_1_1G70640 and ATTanz_1_2G14190 and ATTanz_1_2G29960 and ATTanz_1_3G30260 and ATTanz_1_3G46540 and ATTanz_1_4G14150 and AtCg00070 and AtCg00080 and AtCg00220 and AtCg00270 and AtCg00300 and AtCg00550 and AtCg00560 and AtCg00570 and AtCg00580 and AtCg00690 and AtCg00700 | -
photosystem II | 2 H2O, water [chloroplast] + 4 H+, proton [chloroplast] + 4 Photon [chloroplast] + 2 Plastoquinone-9 [chloroplast] + 0.00847227 prot_G00024 [chloroplast] + 0.00585607 prot_G00137 [chloroplast] + 0.00852701 prot_G00232 [chloroplast] + 0.0043989 prot_G00284 [chloroplast] + 0.00411388 prot_G00503 [chloroplast] + 0.00354605 prot_G00579 [chloroplast] + 0.0105973 prot_G00800 [chloroplast] + 0.00334461 prot_G00816 [chloroplast] + 0.00747528 prot_G01199 [chloroplast] + 0.0170967 prot_G01601 [chloroplast] + 0.0266649 prot_G01619 [chloroplast] + 0.0118793 prot_G01761 [chloroplast] + 0.0033811 prot_G01765 [chloroplast] + 0.0144323 prot_P56761 [chloroplast] + 0.00342562 prot_P56779 [chloroplast] + 0.00150243 prot_P56781 [chloroplast] + 0.0025454 prot_P56782 [chloroplast] + 0.00239724 prot_P56790 [chloroplast] + 0.00163125 prot_P60129 [chloroplast] + 0.00139477 prot_P61839 [chloroplast] + 0.00161446 prot_P62095 [chloroplast] + 0.00152104 prot_P62100 [chloroplast] + 0.00138054 prot_P62109 [chloroplast] + 0.00172321 prot_P62113 [chloroplast] => O2, oxygen [chloroplast] + 4 H+, proton [thylakoidLumen] + 2 Plastoquinol-9 [chloroplast] | several | 1.10.3.9 | ATTanz_1_CG10500 and ATTanz_1_CG11030 and ATTanz_1_CG11360 and ATTanz_1_CG12230 and ATTanz_1_1G15490 and ATTanz_1_1G42390 and ATTanz_1_1G59910 and ATTanz_1_1G70640 and ATTanz_1_2G14190 and ATTanz_1_2G29960 and ATTanz_1_3G30260 and ATTanz_1_3G46540 and ATTanz_1_4G14150 and AtCg00070 and AtCg00080 and AtCg00220 and AtCg00270 and AtCg00300 and AtCg00550 and AtCg00560 and AtCg00570 and AtCg00580 and AtCg00690 and AtCg00700 | -
photosystem II | 2 H2O, water [chloroplast] + 4 H+, proton [chloroplast] + 4 Photon [chloroplast] + 2 Plastoquinone-9 [chloroplast] + 0.00847227 prot_G00024 [chloroplast] + 0.00585607 prot_G00137 [chloroplast] + 0.00852701 prot_G00232 [chloroplast] + 0.0043989 prot_G00284 [chloroplast] + 0.00411388 prot_G00503 [chloroplast] + 0.00354605 prot_G00579 [chloroplast] + 0.00334461 prot_G00816 [chloroplast] + 0.00721216 prot_G01079 [chloroplast] + 0.0106338 prot_G01365 [chloroplast] + 0.0033811 prot_G01664 [chloroplast] + 0.0266649 prot_G01698 [chloroplast] + 0.0118793 prot_G01706 [chloroplast] + 0.0170967 prot_G01731 [chloroplast] + 0.0144323 prot_P56761 [chloroplast] + 0.00342562 prot_P56779 [chloroplast] + 0.00150243 prot_P56781 [chloroplast] + 0.0025454 prot_P56782 [chloroplast] + 0.00239724 prot_P56790 [chloroplast] + 0.00163125 prot_P60129 [chloroplast] + 0.00139477 prot_P61839 [chloroplast] + 0.00161446 prot_P62095 [chloroplast] + 0.00152104 prot_P62100 [chloroplast] + 0.00138054 prot_P62109 [chloroplast] + 0.00172321 prot_P62113 [chloroplast] => O2, oxygen [chloroplast] + 4 H+, proton [thylakoidLumen] + 2 Plastoquinol-9 [chloroplast] | several | 1.10.3.9 | ATTanz_1_CG10190 and ATTanz_1_CG10540 and ATTanz_1_CG11260 and ATTanz_1_CG11450 and ATTanz_1_1G15490 and ATTanz_1_1G42390 and ATTanz_1_1G59910 and ATTanz_1_1G70640 and ATTanz_1_2G14190 and ATTanz_1_2G29960 and ATTanz_1_3G30260 and ATTanz_1_4G28350 and ATTanz_1_5G66040 and AtCg00070 and AtCg00080 and AtCg00220 and AtCg00270 and AtCg00300 and AtCg00550 and AtCg00560 and AtCg00570 and AtCg00580 and AtCg00690 and AtCg00700 | -
photosystem II | 2 H2O, water [chloroplast] + 4 H+, proton [chloroplast] + 4 Photon [chloroplast] + 2 Plastoquinone-9 [chloroplast] + 0.00847227 prot_G00024 [chloroplast] + 0.00585607 prot_G00137 [chloroplast] + 0.00852701 prot_G00232 [chloroplast] + 0.0043989 prot_G00284 [chloroplast] + 0.00411388 prot_G00503 [chloroplast] + 0.00354605 prot_G00579 [chloroplast] + 0.0105973 prot_G00800 [chloroplast] + 0.00334461 prot_G00816 [chloroplast] + 0.00747528 prot_G01199 [chloroplast] + 0.0033811 prot_G01568 [chloroplast] + 0.0266649 prot_G01619 [chloroplast] + 0.0170967 prot_G01731 [chloroplast] + 0.0118793 prot_G01761 [chloroplast] + 0.0144323 prot_P56761 [chloroplast] + 0.00342562 prot_P56779 [chloroplast] + 0.00150243 prot_P56781 [chloroplast] + 0.0025454 prot_P56782 [chloroplast] + 0.00239724 prot_P56790 [chloroplast] + 0.00163125 prot_P60129 [chloroplast] + 0.00139477 prot_P61839 [chloroplast] + 0.00161446 prot_P62095 [chloroplast] + 0.00152104 prot_P62100 [chloroplast] + 0.00138054 prot_P62109 [chloroplast] + 0.00172321 prot_P62113 [chloroplast] => O2, oxygen [chloroplast] + 4 H+, proton [thylakoidLumen] + 2 Plastoquinol-9 [chloroplast] | several | 1.10.3.9 | ATTanz_1_CG10500 and ATTanz_1_CG10940 and ATTanz_1_CG11450 and ATTanz_1_CG12230 and ATTanz_1_1G15490 and ATTanz_1_1G42390 and ATTanz_1_1G59910 and ATTanz_1_1G70640 and ATTanz_1_2G14190 and ATTanz_1_2G29960 and ATTanz_1_3G30260 and ATTanz_1_3G46540 and ATTanz_1_4G14150 and AtCg00070 and AtCg00080 and AtCg00220 and AtCg00270 and AtCg00300 and AtCg00550 and AtCg00560 and AtCg00570 and AtCg00580 and AtCg00690 and AtCg00700 | -
photosystem II | 2 H2O, water [chloroplast] + 4 H+, proton [chloroplast] + 4 Photon [chloroplast] + 2 Plastoquinone-9 [chloroplast] + 0.00847227 prot_G00024 [chloroplast] + 0.00585607 prot_G00137 [chloroplast] + 0.00852701 prot_G00232 [chloroplast] + 0.0043989 prot_G00284 [chloroplast] + 0.00411388 prot_G00503 [chloroplast] + 0.00354605 prot_G00579 [chloroplast] + 0.0105973 prot_G00800 [chloroplast] + 0.00334461 prot_G00816 [chloroplast] + 0.00747528 prot_G01199 [chloroplast] + 0.0266649 prot_G01619 [chloroplast] + 0.0170967 prot_G01639 [chloroplast] + 0.0033811 prot_G01722 [chloroplast] + 0.0118793 prot_G01761 [chloroplast] + 0.0144323 prot_P56761 [chloroplast] + 0.00342562 prot_P56779 [chloroplast] + 0.00150243 prot_P56781 [chloroplast] + 0.0025454 prot_P56782 [chloroplast] + 0.00239724 prot_P56790 [chloroplast] + 0.00163125 prot_P60129 [chloroplast] + 0.00139477 prot_P61839 [chloroplast] + 0.00161446 prot_P62095 [chloroplast] + 0.00152104 prot_P62100 [chloroplast] + 0.00138054 prot_P62109 [chloroplast] + 0.00172321 prot_P62113 [chloroplast] => O2, oxygen [chloroplast] + 4 H+, proton [thylakoidLumen] + 2 Plastoquinol-9 [chloroplast] | several | 1.10.3.9 | ATTanz_1_CG10500 and ATTanz_1_CG10930 and ATTanz_1_CG11460 and ATTanz_1_CG12230 and ATTanz_1_1G15490 and ATTanz_1_1G42390 and ATTanz_1_1G59910 and ATTanz_1_1G70640 and ATTanz_1_2G14190 and ATTanz_1_2G29960 and ATTanz_1_3G30260 and ATTanz_1_3G46540 and ATTanz_1_4G14150 and AtCg00070 and AtCg00080 and AtCg00220 and AtCg00270 and AtCg00300 and AtCg00550 and AtCg00560 and AtCg00570 and AtCg00580 and AtCg00690 and AtCg00700 | -
photosystem II | 2 H2O, water [chloroplast] + 4 H+, proton [chloroplast] + 4 Photon [chloroplast] + 2 Plastoquinone-9 [chloroplast] + 0.00847227 prot_G00024 [chloroplast] + 0.00585607 prot_G00137 [chloroplast] + 0.00852701 prot_G00232 [chloroplast] + 0.0043989 prot_G00284 [chloroplast] + 0.00411388 prot_G00503 [chloroplast] + 0.00354605 prot_G00579 [chloroplast] + 0.0105973 prot_G00800 [chloroplast] + 0.00334461 prot_G00816 [chloroplast] + 0.00747528 prot_G01199 [chloroplast] + 0.0033811 prot_G01636 [chloroplast] + 0.0170967 prot_G01673 [chloroplast] + 0.0266649 prot_G01696 [chloroplast] + 0.0118793 prot_G01761 [chloroplast] + 0.0144323 prot_P56761 [chloroplast] + 0.00342562 prot_P56779 [chloroplast] + 0.00150243 prot_P56781 [chloroplast] + 0.0025454 prot_P56782 [chloroplast] + 0.00239724 prot_P56790 [chloroplast] + 0.00163125 prot_P60129 [chloroplast] + 0.00139477 prot_P61839 [chloroplast] + 0.00161446 prot_P62095 [chloroplast] + 0.00152104 prot_P62100 [chloroplast] + 0.00138054 prot_P62109 [chloroplast] + 0.00172321 prot_P62113 [chloroplast] => O2, oxygen [chloroplast] + 4 H+, proton [thylakoidLumen] + 2 Plastoquinol-9 [chloroplast] | several | 1.10.3.9 | ATTanz_1_CG10590 and ATTanz_1_CG11040 and ATTanz_1_CG11250 and ATTanz_1_CG12230 and ATTanz_1_1G15490 and ATTanz_1_1G42390 and ATTanz_1_1G59910 and ATTanz_1_1G70640 and ATTanz_1_2G14190 and ATTanz_1_2G29960 and ATTanz_1_3G30260 and ATTanz_1_3G46540 and ATTanz_1_4G14150 and AtCg00070 and AtCg00080 and AtCg00220 and AtCg00270 and AtCg00300 and AtCg00550 and AtCg00560 and AtCg00570 and AtCg00580 and AtCg00690 and AtCg00700 | -
photosystem II | 2 H2O, water [chloroplast] + 4 H+, proton [chloroplast] + 4 Photon [chloroplast] + 2 Plastoquinone-9 [chloroplast] + 0.00847227 prot_G00024 [chloroplast] + 0.00585607 prot_G00137 [chloroplast] + 0.00852701 prot_G00232 [chloroplast] + 0.0043989 prot_G00284 [chloroplast] + 0.00411388 prot_G00503 [chloroplast] + 0.00354605 prot_G00579 [chloroplast] + 0.0105973 prot_G00800 [chloroplast] + 0.00334461 prot_G00816 [chloroplast] + 0.00747528 prot_G01199 [chloroplast] + 0.0170967 prot_G01601 [chloroplast] + 0.0033811 prot_G01664 [chloroplast] + 0.0266649 prot_G01696 [chloroplast] + 0.0118793 prot_G01761 [chloroplast] + 0.0144323 prot_P56761 [chloroplast] + 0.00342562 prot_P56779 [chloroplast] + 0.00150243 prot_P56781 [chloroplast] + 0.0025454 prot_P56782 [chloroplast] + 0.00239724 prot_P56790 [chloroplast] + 0.00163125 prot_P60129 [chloroplast] + 0.00139477 prot_P61839 [chloroplast] + 0.00161446 prot_P62095 [chloroplast] + 0.00152104 prot_P62100 [chloroplast] + 0.00138054 prot_P62109 [chloroplast] + 0.00172321 prot_P62113 [chloroplast] => O2, oxygen [chloroplast] + 4 H+, proton [thylakoidLumen] + 2 Plastoquinol-9 [chloroplast] | several | 1.10.3.9 | ATTanz_1_CG10590 and ATTanz_1_CG11030 and ATTanz_1_CG11260 and ATTanz_1_CG12230 and ATTanz_1_1G15490 and ATTanz_1_1G42390 and ATTanz_1_1G59910 and ATTanz_1_1G70640 and ATTanz_1_2G14190 and ATTanz_1_2G29960 and ATTanz_1_3G30260 and ATTanz_1_3G46540 and ATTanz_1_4G14150 and AtCg00070 and AtCg00080 and AtCg00220 and AtCg00270 and AtCg00300 and AtCg00550 and AtCg00560 and AtCg00570 and AtCg00580 and AtCg00690 and AtCg00700 | -
photosystem II | 2 H2O, water [chloroplast] + 4 H+, proton [chloroplast] + 4 Photon [chloroplast] + 2 Plastoquinone-9 [chloroplast] + 0.00847227 prot_G00024 [chloroplast] + 0.00585607 prot_G00137 [chloroplast] + 0.00852701 prot_G00232 [chloroplast] + 0.0043989 prot_G00284 [chloroplast] + 0.00411388 prot_G00503 [chloroplast] + 0.00354605 prot_G00579 [chloroplast] + 0.0105973 prot_G00800 [chloroplast] + 0.00334461 prot_G00816 [chloroplast] + 0.00747528 prot_G01199 [chloroplast] + 0.0033811 prot_G01568 [chloroplast] + 0.0266649 prot_G01696 [chloroplast] + 0.0118793 prot_G01761 [chloroplast] + 0.0167511 prot_G01767 [chloroplast] + 0.0144323 prot_P56761 [chloroplast] + 0.00342562 prot_P56779 [chloroplast] + 0.00150243 prot_P56781 [chloroplast] + 0.0025454 prot_P56782 [chloroplast] + 0.00239724 prot_P56790 [chloroplast] + 0.00163125 prot_P60129 [chloroplast] + 0.00139477 prot_P61839 [chloroplast] + 0.00161446 prot_P62095 [chloroplast] + 0.00152104 prot_P62100 [chloroplast] + 0.00138054 prot_P62109 [chloroplast] + 0.00172321 prot_P62113 [chloroplast] => O2, oxygen [chloroplast] + 4 H+, proton [thylakoidLumen] + 2 Plastoquinol-9 [chloroplast] | several | 1.10.3.9 | ATTanz_1_CG10590 and ATTanz_1_CG10940 and ATTanz_1_CG11350 and ATTanz_1_CG12230 and ATTanz_1_1G15490 and ATTanz_1_1G42390 and ATTanz_1_1G59910 and ATTanz_1_1G70640 and ATTanz_1_2G14190 and ATTanz_1_2G29960 and ATTanz_1_3G30260 and ATTanz_1_3G46540 and ATTanz_1_4G14150 and AtCg00070 and AtCg00080 and AtCg00220 and AtCg00270 and AtCg00300 and AtCg00550 and AtCg00560 and AtCg00570 and AtCg00580 and AtCg00690 and AtCg00700 | -
photosystem II | 2 H2O, water [chloroplast] + 4 H+, proton [chloroplast] + 4 Photon [chloroplast] + 2 Plastoquinone-9 [chloroplast] + 0.00847227 prot_G00024 [chloroplast] + 0.00585607 prot_G00137 [chloroplast] + 0.00852701 prot_G00232 [chloroplast] + 0.0043989 prot_G00284 [chloroplast] + 0.00411388 prot_G00503 [chloroplast] + 0.00354605 prot_G00579 [chloroplast] + 0.0105973 prot_G00800 [chloroplast] + 0.00334461 prot_G00816 [chloroplast] + 0.00747528 prot_G01199 [chloroplast] + 0.0170967 prot_G01639 [chloroplast] + 0.0266649 prot_G01696 [chloroplast] + 0.0118793 prot_G01761 [chloroplast] + 0.0033811 prot_G01765 [chloroplast] + 0.0144323 prot_P56761 [chloroplast] + 0.00342562 prot_P56779 [chloroplast] + 0.00150243 prot_P56781 [chloroplast] + 0.0025454 prot_P56782 [chloroplast] + 0.00239724 prot_P56790 [chloroplast] + 0.00163125 prot_P60129 [chloroplast] + 0.00139477 prot_P61839 [chloroplast] + 0.00161446 prot_P62095 [chloroplast] + 0.00152104 prot_P62100 [chloroplast] + 0.00138054 prot_P62109 [chloroplast] + 0.00172321 prot_P62113 [chloroplast] => O2, oxygen [chloroplast] + 4 H+, proton [thylakoidLumen] + 2 Plastoquinol-9 [chloroplast] | several | 1.10.3.9 | ATTanz_1_CG10590 and ATTanz_1_CG10930 and ATTanz_1_CG11360 and ATTanz_1_CG12230 and ATTanz_1_1G15490 and ATTanz_1_1G42390 and ATTanz_1_1G59910 and ATTanz_1_1G70640 and ATTanz_1_2G14190 and ATTanz_1_2G29960 and ATTanz_1_3G30260 and ATTanz_1_3G46540 and ATTanz_1_4G14150 and AtCg00070 and AtCg00080 and AtCg00220 and AtCg00270 and AtCg00300 and AtCg00550 and AtCg00560 and AtCg00570 and AtCg00580 and AtCg00690 and AtCg00700 | -
photosystem II | 2 H2O, water [chloroplast] + 4 H+, proton [chloroplast] + 4 Photon [chloroplast] + 2 Plastoquinone-9 [chloroplast] + 0.00847227 prot_G00024 [chloroplast] + 0.00585607 prot_G00137 [chloroplast] + 0.00852701 prot_G00232 [chloroplast] + 0.0043989 prot_G00284 [chloroplast] + 0.00411388 prot_G00503 [chloroplast] + 0.00354605 prot_G00579 [chloroplast] + 0.0105973 prot_G00800 [chloroplast] + 0.00334461 prot_G00816 [chloroplast] + 0.00747528 prot_G01199 [chloroplast] + 0.0266649 prot_G01698 [chloroplast] + 0.0170967 prot_G01717 [chloroplast] + 0.0033811 prot_G01740 [chloroplast] + 0.0118793 prot_G01761 [chloroplast] + 0.0144323 prot_P56761 [chloroplast] + 0.00342562 prot_P56779 [chloroplast] + 0.00150243 prot_P56781 [chloroplast] + 0.0025454 prot_P56782 [chloroplast] + 0.00239724 prot_P56790 [chloroplast] + 0.00163125 prot_P60129 [chloroplast] + 0.00139477 prot_P61839 [chloroplast] + 0.00161446 prot_P62095 [chloroplast] + 0.00152104 prot_P62100 [chloroplast] + 0.00138054 prot_P62109 [chloroplast] + 0.00172321 prot_P62113 [chloroplast] => O2, oxygen [chloroplast] + 4 H+, proton [thylakoidLumen] + 2 Plastoquinol-9 [chloroplast] | several | 1.10.3.9 | ATTanz_1_CG10540 and ATTanz_1_CG11150 and ATTanz_1_CG11160 and ATTanz_1_CG12230 and ATTanz_1_1G15490 and ATTanz_1_1G42390 and ATTanz_1_1G59910 and ATTanz_1_1G70640 and ATTanz_1_2G14190 and ATTanz_1_2G29960 and ATTanz_1_3G30260 and ATTanz_1_3G46540 and ATTanz_1_4G14150 and AtCg00070 and AtCg00080 and AtCg00220 and AtCg00270 and AtCg00300 and AtCg00550 and AtCg00560 and AtCg00570 and AtCg00580 and AtCg00690 and AtCg00700 | -
photosystem II | 2 H2O, water [chloroplast] + 4 H+, proton [chloroplast] + 4 Photon [chloroplast] + 2 Plastoquinone-9 [chloroplast] + 0.00847227 prot_G00024 [chloroplast] + 0.00585607 prot_G00137 [chloroplast] + 0.00852701 prot_G00232 [chloroplast] + 0.0043989 prot_G00284 [chloroplast] + 0.00411388 prot_G00503 [chloroplast] + 0.00354605 prot_G00579 [chloroplast] + 0.0105973 prot_G00800 [chloroplast] + 0.00334461 prot_G00816 [chloroplast] + 0.00747528 prot_G01199 [chloroplast] + 0.0162694 prot_G01576 [chloroplast] + 0.0033811 prot_G01684 [chloroplast] + 0.0266649 prot_G01698 [chloroplast] + 0.0118793 prot_G01761 [chloroplast] + 0.0144323 prot_P56761 [chloroplast] + 0.00342562 prot_P56779 [chloroplast] + 0.00150243 prot_P56781 [chloroplast] + 0.0025454 prot_P56782 [chloroplast] + 0.00239724 prot_P56790 [chloroplast] + 0.00163125 prot_P60129 [chloroplast] + 0.00139477 prot_P61839 [chloroplast] + 0.00161446 prot_P62095 [chloroplast] + 0.00152104 prot_P62100 [chloroplast] + 0.00138054 prot_P62109 [chloroplast] + 0.00172321 prot_P62113 [chloroplast] => O2, oxygen [chloroplast] + 4 H+, proton [thylakoidLumen] + 2 Plastoquinol-9 [chloroplast] | several | 1.10.3.9 | ATTanz_1_CG10540 and ATTanz_1_CG10730 and ATTanz_1_CG11570 and ATTanz_1_CG12230 and ATTanz_1_1G15490 and ATTanz_1_1G42390 and ATTanz_1_1G59910 and ATTanz_1_1G70640 and ATTanz_1_2G14190 and ATTanz_1_2G29960 and ATTanz_1_3G30260 and ATTanz_1_3G46540 and ATTanz_1_4G14150 and AtCg00070 and AtCg00080 and AtCg00220 and AtCg00270 and AtCg00300 and AtCg00550 and AtCg00560 and AtCg00570 and AtCg00580 and AtCg00690 and AtCg00700 | -
photosystem II | 2 H2O, water [chloroplast] + 4 H+, proton [chloroplast] + 4 Photon [chloroplast] + 2 Plastoquinone-9 [chloroplast] + 0.00847227 prot_G00024 [chloroplast] + 0.00585607 prot_G00137 [chloroplast] + 0.00852701 prot_G00232 [chloroplast] + 0.0043989 prot_G00284 [chloroplast] + 0.00411388 prot_G00503 [chloroplast] + 0.00354605 prot_G00579 [chloroplast] + 0.0105973 prot_G00800 [chloroplast] + 0.00334461 prot_G00816 [chloroplast] + 0.00747528 prot_G01199 [chloroplast] + 0.0170967 prot_G01673 [chloroplast] + 0.0033811 prot_G01740 [chloroplast] + 0.0118793 prot_G01761 [chloroplast] + 0.014829 prot_G01779 [chloroplast] + 0.0144323 prot_P56761 [chloroplast] + 0.00342562 prot_P56779 [chloroplast] + 0.00150243 prot_P56781 [chloroplast] + 0.0025454 prot_P56782 [chloroplast] + 0.00239724 prot_P56790 [chloroplast] + 0.00163125 prot_P60129 [chloroplast] + 0.00139477 prot_P61839 [chloroplast] + 0.00161446 prot_P62095 [chloroplast] + 0.00152104 prot_P62100 [chloroplast] + 0.00138054 prot_P62109 [chloroplast] + 0.00172321 prot_P62113 [chloroplast] => O2, oxygen [chloroplast] + 4 H+, proton [thylakoidLumen] + 2 Plastoquinol-9 [chloroplast] | several | 1.10.3.9 | ATTanz_1_CG10430 and ATTanz_1_CG11160 and ATTanz_1_CG11250 and ATTanz_1_CG12230 and ATTanz_1_1G15490 and ATTanz_1_1G42390 and ATTanz_1_1G59910 and ATTanz_1_1G70640 and ATTanz_1_2G14190 and ATTanz_1_2G29960 and ATTanz_1_3G30260 and ATTanz_1_3G46540 and ATTanz_1_4G14150 and AtCg00070 and AtCg00080 and AtCg00220 and AtCg00270 and AtCg00300 and AtCg00550 and AtCg00560 and AtCg00570 and AtCg00580 and AtCg00690 and AtCg00700 | -

Subsystem: Lightreactions